AGORA2 Streptococcus mutans TCI 243: Fructose and mannose metabolism
Organism: Streptococcus mutans TCI 243
14 reactions and 22 genes.

1. Fructose-2, 6-Bisphosphate 2-Phosphatase (FBP26), EC 3.1.3.46
   beta-D-fructofuranose 2,6-bisphosphate(4-) + H2O => D-Fructose 6-phosphate + phosphate  (cytosol)
   Genes: KAO_RS0105445

2. mannitol-1-phosphate 5-dehydrogenase (M1PD), EC 1.1.1.17
   D-Mannitol 1-phosphate + NAD+ <=> D-Fructose 6-phosphate + H+ + NADH  (cytosol)
   Genes: (WP_019319399.1 or KAO_RS0105300) or (WP_019319399.1 or KAO_RS0105300)

3. Mannose-6-Phosphate Isomerase (MAN6PI), EC 5.3.1.8
   D-Mannose 6-phosphate <=> D-Fructose 6-phosphate  (cytosol)
   Genes: WP_002262655.1 or KAO_RS0108220

4. sorbitol-6-phosphate dehydrogenase (SBTPD), EC 1.1.1.140
   NAD+ + D-Sorbitol 6-phosphate <=> D-Fructose 6-phosphate + H+ + NADH  (cytosol)
   Genes: (WP_002262910.1 or KAO_RS0101315) or (WP_002262910.1 or KAO_RS0101315)

5. Fucokinase (FK), EC 2.7.1.52
   ATP + L-fucose => ADP + L-Fucose 1-phosphate + H+  (cytosol)
   Genes: pfkB [WP_002263695.1] or pfkB [WP_002262019.1] or KAO_RS0103880 or KAO_RS0100505

6. Hexokinase (D-Mannose:ATP) (HEX4), EC 2.7.1.1, 2.7.1.7
   ATP + D-Mannose => ADP + H+ + D-Mannose 6-phosphate  (cytosol)

7. Alpha-galactosidase (EC 3.2.1.22) (MANA4)
   H2O + mannotriose (beta-1,4) <=> D-Galactose + Melibiose  (cytosol)
   Genes: KAO_RS0103910 or WP_002290347.1

8. D-Sorbitol Dehydrogenase (D-Fructose Producing) (SBTD_D2), EC 1.1.1.14, 1.1.1.15
   NAD+ + D-glucitol => D-Fructose + H+ + NADH  (cytosol)

9. Hexokinase (D-Fructose:ATP) (HEX7), EC 2.7.1.1, 2.7.1.4
   ATP + D-Fructose => ADP + D-Fructose 6-phosphate + H+  (cytosol)
   Genes: KAO_RS0108225 or WP_002267139.1

10. Ketohexokinase (KHK), EC 2.7.1.3
   ATP + D-Fructose => ADP + D-Fructose 1-phosphate + H+  (cytosol)
   Genes: KAO_RS0105045

11. D-Fructose 1-Phosphate D-Glyceraldehyde-3-Phosphate-Lyase (FBA2), EC 4.1.2.13
   D-Fructose 1-phosphate <=> Dihydroxyacetone phosphate + D-Glyceraldehyde  (cytosol)
   Genes: KAO_RS0100435

12. Triokinase (TRIOK), EC 2.7.1.28
   ATP + D-Glyceraldehyde => ADP + Glyceraldehyde 3-phosphate + H+  (cytosol)
   Genes: WP_002263192.1 or KAO_RS0105635

13. xylose isomerase (XYLI2), EC 5.3.1.5
   D-glucose <=> D-Fructose  (cytosol)
   Genes: WP_002262911.1 or KAO_RS0101310

14. salicylaldehyde:NAD+ oxidoreductase (SCALDOR)
   H2O + NAD+ + Salicylaldehyde <=> 2 H+ + NADH + Salicylic acid, o-Hydroxybenzoic acid  (cytosol)
   Genes: KAO_RS0104370 or I6L88_RS04405 [WP_002263802.1]

Genes: KAO_RS0100435, KAO_RS0105445, pfkB, KAO_RS0103880, KAO_RS0100505, KAO_RS0108225, WP_002267139.1, KAO_RS0105045, WP_019319399.1, KAO_RS0105300, WP_002262655.1, KAO_RS0108220, KAO_RS0103910, WP_002290347.1, WP_002262910.1, KAO_RS0101315, KAO_RS0104370, I6L88_RS04405, WP_002263192.1, KAO_RS0105635, WP_002262911.1, KAO_RS0101310